JB_bin_3_pep (JianfengLiu1/Biohydrogen_GEMs_iMeta): Threonine and Lysine Metabolism
Organism: an organism or community that the file does not name
14 reactions and 11 genes.
The model file names no subsystems; reactions are grouped by the subsystem or pathway that their identifiers have in BiGG, VMH, KEGG or MetaCyc, so a group may be only a fragment of its pathway.

1. Aspartate kinase (ASPK), EC 2.7.2.4
   L-Aspartate + ATP ⇌ 4-Phospho-L-aspartate + ADP  (cytosol)
   Genes: JB_bin_3_GM001640

2. Aspartate-semialdehyde dehydrogenase (ASAD), EC 1.2.1.11
   L-Aspartate 4-semialdehyde + NADP+ + Phosphate ⇌ 4-Phospho-L-aspartate + H+ + NADPH  (cytosol)
   Genes: JB_bin_3_GM000969

3. L-allo-threonine dehydrogenase (ATHRDHr), EC 1.1.1.381
   L-Allo-threonine + NADP+ ⇌ L-2-Amino-3-oxobutanoate + H+ + NADPH  (cytosol)

4. Homoserine dehydrogenase (NADPH) (HSDy), EC 1.1.1.3
   L-Homoserine + NADP+ ⇌ L-Aspartate 4-semialdehyde + H+ + NADPH  (cytosol)
   Genes: JB_bin_3_GM001639

5. Dihydrodipicolinate synthase (DHDPS)
   L-Aspartate 4-semialdehyde + Pyruvate → 2,3-Dihydrodipicolinate + 2 H2O + H+  (cytosol)
   Genes: JB_bin_3_GM000970

6. Dihydrodipicolinate reductase (NADPH) (DHDPRy), EC 1.3.1.26
   2,3-Dihydrodipicolinate + H+ + NADPH → NADP+ + 2,3,4,5-Tetrahydrodipicolinate  (cytosol)
   Genes: JB_bin_3_GM000971

7. Tetrahydrodipicolinate succinylase (THDPS), EC 2.3.1.117
   H2O + Succinyl-CoA + 2,3,4,5-Tetrahydrodipicolinate → CoA + N-Succinyl-2-L-amino-6-oxoheptanedioate  (cytosol)

8. Succinyldiaminopimelate transaminase (SDPTA), EC 2.6.1.17
   2-Oxoglutarate + N-Succinyl-LL-2,6-diaminoheptanedioate ⇌ L-Glutamate + N-Succinyl-2-L-amino-6-oxoheptanedioate  (cytosol)
   Genes: JB_bin_3_GM000799 or JB_bin_3_GM001540

9. Succinyl-diaminopimelate desuccinylase (SDPDS), EC 3.5.1.18
   H2O + N-Succinyl-LL-2,6-diaminoheptanedioate → LL-2,6-Diaminoheptanedioate + Succinate  (cytosol)

10. Diaminopimelate epimerase (DAPE), EC 5.1.1.7
   LL-2,6-Diaminoheptanedioate ⇌ Meso-2,6-Diaminoheptanedioate  (cytosol)
   Genes: JB_bin_3_GM000890

11. Diaminopimelate decarboxylase (DAPDC), EC 4.1.1.20
   Meso-2,6-Diaminoheptanedioate + H+ → CO2 + L-Lysine  (cytosol)
   Genes: JB_bin_3_GM001543

12. L-allo-Threonine Aldolase (THRA2)
   L-Allo-threonine → Acetaldehyde + Glycine  (cytosol)
   Genes: JB_bin_3_GM000888

13. Threonine synthase (THRS), EC 4.2.3.1
   H2O + O-Phospho-L-homoserine → Phosphate + L-Threonine  (cytosol)
   Genes: JB_bin_3_GM001527

14. Threonine aldolase (THRA), EC 4.1.2.48, 4.1.2.5
   L-Threonine → Acetaldehyde + Glycine  (cytosol)
   Genes: JB_bin_3_GM000888